One subsystem of AGORA2 Staphylococcus aureus subsp aureus IS 55, a genome-scale metabolic model of Staphylococcus aureus subsp aureus IS 55, version 2.01: 3 reactions and 5 genes.

1. prephenate dehydrogenase, EC 1.3.1.12
   NAD+ + Prephenate -> 3-(4-hydroxyphenyl)pyruvate + CO2 + NADH  (cytosol)
   Genes: 904777.3.2571_15.peg

2. Tyrosine Transaminase, EC 2.6.1.1, 2.6.1.5, 2.6.1.57, 2.6.1.9
   2-Oxoglutarate + L-tyrosine <-> 3-(4-hydroxyphenyl)pyruvate + L-glutamate  (cytosol)
   Genes: 904777.3.1629_21.peg or 904777.3.459_21.peg or 904777.3.705_17.peg

3. PrephenateNADP+ oxidoreductase(decarboxylating), EC 1.3.1.13
   NADP+ + Prephenate -> 3-(4-hydroxyphenyl)pyruvate + CO2 + NADPH  (cytosol)
   Genes: IS55_0919

Genes: 904777.3.2571_15.peg, IS55_0919, 904777.3.1629_21.peg, 904777.3.459_21.peg, 904777.3.705_17.peg

Subsystem: Tyrosine metabolism